Transport reactions in Homo sapiens (part 12 of 20)
Subsystem of blankName (saracardoso/Metabolic_Models), a genome-scale metabolic model of Homo sapiens. It holds 4034 reactions and 586 genes.

- isoleucine [lysosome] → isoleucine [cytosol]. MAR05065, encoded by SLC36A1. PMID 11004451, 11078698, 11311135, 11742806, 16785209, 911815.
- threonine [lysosome] → threonine [cytosol]. MAR05066, encoded by SLC36A1. PMID 911815.
- glutamate [lysosome] → glutamate [cytosol]. MAR05067, encoded by SLC36A1.
- GM2A [cytosol] → GM2A [lysosome]. MAR05226, no gene assigned. Closed in the default model.
- apocytochrome-C [cytosol] → apocytochrome-C [lysosome]. MAR05228, no gene assigned. Closed in the default model.
- LPL [cytosol] → LPL [lysosome]. MAR05230, no gene assigned. Closed in the default model.
- [protein]-L-serine [cytosol] → [protein]-L-serine [lysosome]. MAR07199, no gene assigned. Closed in the default model.
- [protein]-L-serine [lysosome] ⇌ [protein]-L-serine [endoplasmic reticulum]. MAR07198, no gene assigned.
- [protein]-L-serine [Golgi apparatus] ⇌ [protein]-L-serine [lysosome]. MAR07432, no gene assigned.
- D-xylose [lysosome] → D-xylose [cytosol]. MAR07252, no gene assigned.
- D-xylose [cytosol] ⇌ D-xylose [extracellular]. MAR08867, encoded by SLC2A3.
- [protein]-L-asparagine [cytosol] ⇌ [protein]-L-asparagine [lysosome]. MAR07283, no gene assigned.
- [protein]-L-asparagine [lysosome] ⇌ [protein]-L-asparagine [endoplasmic reticulum]. MAR07284, no gene assigned.
- mannose [lysosome] → mannose [cytosol]. MAR07430, no gene assigned.
- mannose [cytosol] ⇌ mannose [extracellular]. MAR04973, encoded by SLC2A3 or SLC2A1 or SLC2A2. PMID 12750891.
- mannose [extracellular] + Na+ [extracellular] → mannose [cytosol] + Na+ [cytosol]. MAR04975, encoded by SLC5A9. Closed in the default model.
- UDP-N-acetyl-D-galactosamine [cytosol] ⇌ UDP-N-acetyl-D-galactosamine [lysosome]. MAR07470, no gene assigned.
- AMP [cytosol] → AMP [lysosome]. MAR07711, no gene assigned. Closed in the default model.
- CMP [cytosol] → CMP [lysosome]. MAR07720, no gene assigned. Closed in the default model.
- dTMP [cytosol] → dTMP [lysosome]. MAR07724, no gene assigned. Closed in the default model.
- CoA [cytosol] ⇌ CoA [lysosome]. MAR07730, no gene assigned.
- dephospho-CoA [cytosol] ⇌ dephospho-CoA [lysosome]. MAR07732, no gene assigned.
- H2O2 [cytosol] → H2O2 [lysosome]. MAR07762, no gene assigned. Closed in the default model.
- ATP [cytosol] + 3 H+ [cytosol] + H2O [cytosol] → ADP [cytosol] + 4 H+ [lysosome] + Pi [cytosol]. MAR07799, encoded by ATP6V0A1 or ATP6V1H or ATP6AP1 or ATP6V0A4 or TCIRG1 or ATP6V0B or ATP6V0D2 or ATP6V0D1 or ATP6V0A2 or ATP6V0C. Closed in the default model.
- de-Fuc form of PA6 [extracellular] → de-Fuc form of PA6 [lysosome]. MAR07907, no gene assigned.
- 10-formyl-THF [cytosol] ⇌ 10-formyl-THF [lysosome]. MAR07927, no gene assigned.
- pentaglutamyl-folate(DHF) [cytosol] → pentaglutamyl-folate(DHF) [lysosome]. MAR08118, no gene assigned. Closed in the default model.
- dihydrofolate [cytosol] ⇌ dihydrofolate [lysosome]. MAR08131, no gene assigned.
- beta-GalNAc-globoside [cytosol] → beta-GalNAc-globoside [lysosome]. MAR08196, no gene assigned. Closed in the default model.
- alpha-GalNAc-globoside [cytosol] ⇌ alpha-GalNAc-globoside [lysosome]. MAR08200, no gene assigned.
- globoside [cytosol] → globoside [lysosome]. MAR08203, no gene assigned. Closed in the default model.
- sulfatide galactocerebroside [cytosol] ⇌ sulfatide galactocerebroside [lysosome]. MAR08208, no gene assigned.
- digalactosylceramide [cytosol] ⇌ digalactosylceramide [lysosome]. MAR08216, no gene assigned.
- N-acetylgalactosamine [lysosome] → N-acetylgalactosamine [cytosol]. MAR08370, no gene assigned.
- N-acetylgalactosamine [cytosol] → N-acetylgalactosamine [Golgi apparatus]. MAR08193, no gene assigned. Closed in the default model.
- N-acetylgalactosamine [cytosol] → N-acetylgalactosamine [extracellular]. N-Acetylgalactosamine Export, no gene assigned. PMID 25901891.
- maltose [cytosol] → maltose [lysosome]. MAR08588, no gene assigned. Closed in the default model.
- maltotriose [cytosol] ⇌ maltotriose [lysosome]. MAR08590, no gene assigned.
- methanol [cytosol] → methanol [lysosome]. MAR08753, no gene assigned. Closed in the default model.
- galactose [lysosome] → galactose [cytosol]. MAR08765, no gene assigned.
- galactose [cytosol] → galactose [extracellular]. MAR04858, encoded by SLC2A3 or SLC2A1 or SLC2A8 or SLC2A2 or SLC2A10. PMID 11780753, 11882499, 12750891, 16669350, 1701966, 3399500. Closed in the default model.
- galactose [extracellular] + Na+ [extracellular] → galactose [cytosol] + Na+ [cytosol]. MAR08876, encoded by SLC5A9. Closed in the default model.
- galactose [extracellular] + 2 Na+ [extracellular] → galactose [cytosol] + 2 Na+ [cytosol]. MAR08877, encoded by SLC5A1. Closed in the default model.
- ATP [cytosol] + galactose [extracellular] + H2O [cytosol] + 2 Na+ [extracellular] → ADP [cytosol] + galactose [cytosol] + H+ [cytosol] + 2 Na+ [cytosol] + Pi [cytosol]. Transport of D-Galactose from Extracellular Space to Cytosol of Mucosal Cells in Small Intestine, encoded by SLC5A1. PMID 20522896, 14642859. Closed in the default model.
- galactose [extracellular] + 2 H+ [extracellular] → galactose [cytosol] + 2 H+ [cytosol]. D-Galactose Transport via Proton Symport (EC 2.4.1.92), encoded by SLC5A1. PMID 11024018, 11034615, 12748858, 2490366, 8063771. Closed in the default model.
- UDP [cytosol] ⇌ UDP [lysosome]. MAR08858, no gene assigned.
- 6-deoxy-L-galactose [lysosome] → 6-deoxy-L-galactose [cytosol]. MAR08875, no gene assigned.
- glucose [lysosome] → glucose [cytosol]. MAR08885, no gene assigned.
- glucose [cytosol] → glucose [extracellular]. MAR05029, encoded by SLC2A3 or SLC2A9 or SLC2A1 or SLC2A11 or SLC2A8 or SLC5A2 or SLC2A5 or SLC2A12 or SLC2A6 or SLC2A2 or SLC2A14 or SLC2A4 or SLC2A7 or SLC2A10. PMID 11780753, 11780754, 11882499, 16314530, 16669350, 9770484. Closed in the default model.
- glucose [extracellular] + Na+ [extracellular] → glucose [cytosol] + Na+ [cytosol]. MAR05450, encoded by SLC5A9 or SLC5A2 or SLC5A12 or SLC5A10 or SLC5A11. PMID 12748858. Closed in the default model.
- glucose [cytosol] ⇌ glucose [Golgi apparatus]. MAR07675, encoded by SLC2A1.
- glucose [cytosol] ⇌ glucose [endoplasmic reticulum]. MAR05027, encoded by SLC2A1. PMID 11780753, 11780754, 11882499, 16314530, 16669350, 9770484.
- glucose [endoplasmic reticulum] → glucose [extracellular]. Glucose Transport via Membrane Vesicle (EC 3.2.1.31), no gene assigned. PMID 11882499. Closed in the default model.
- glucose [extracellular] + 2 Na+ [extracellular] → glucose [cytosol] + 2 Na+ [cytosol]. MAR08884, encoded by SLC5A1. Closed in the default model.
- glucose [extracellular] + 2 H+ [extracellular] → glucose [cytosol] + 2 H+ [cytosol]. Transport of D-Glucose  via Proton Symport (EC 3.2.1.50), encoded by SLC5A1. PMID 11024018, 11034615, 12748858, 2490366, 8063771. Closed in the default model.
- ATP [cytosol] + glucose [extracellular] + H2O [cytosol] + 2 Na+ [extracellular] → ADP [cytosol] + glucose [cytosol] + H+ [cytosol] + 2 Na+ [cytosol] + Pi [cytosol]. Transport of D-Glucose from Extracellular Space to Cytosol of Mucosal Cells in Small Intestine, encoded by SLC5A1. PMID 20522896, 14642859. Closed in the default model.
- H+ [cytosol] + L-iduronic acid [cytosol] ⇌ H+ [lysosome] + L-iduronic acid [lysosome]. MAR08908, encoded by SLC17A5.
- fatty acid pool [lysosome] → fatty acid pool [cytosol]. MAR09672, no gene assigned.
- fatty acid pool [cytosol] → fatty acid pool [extracellular]. MAR08720, no gene assigned. Closed in the default model.
- fatty acid pool [cytosol] ⇌ fatty acid pool [peroxisome]. fatty acid pool transport (Cytosol to Peroxisome), no gene assigned.
- CDP-diacylglycerol-LD-PI pool [lysosome] → CDP-diacylglycerol-LD-PI pool [endoplasmic reticulum]. MAR00612, no gene assigned.
- N-acetylglucosamine [lysosome] → N-acetylglucosamine [endoplasmic reticulum]. MAR04961, no gene assigned. PMID 3988731, 6706970, 7050120. Closed in the default model.
- PI pool [lysosome] → PI pool [endoplasmic reticulum]. MAR05250, no gene assigned.
- PC-LD pool [lysosome] → PC-LD pool [endoplasmic reticulum]. MAR05251, no gene assigned.
- PC-LD pool [cytosol] ⇌ PC-LD pool [endoplasmic reticulum]. MAR00461, encoded by PCTP.
- PE-LD pool [lysosome] → PE-LD pool [endoplasmic reticulum]. MAR05252, no gene assigned.
- 2 PE-LD pool [cytosol] ⇌ 2 PE-LD pool [endoplasmic reticulum]. Transport of Lysophosphatidylethanolamine, encoded by FABP1. PMID 9555061, 18511927, 9054409, 9082452, 19019918.
- PS-LD pool [lysosome] → PS-LD pool [endoplasmic reticulum]. MAR05253, no gene assigned.
- PS-LD pool [cytosol] ⇌ PS-LD pool [endoplasmic reticulum]. MAR00466, no gene assigned.
- 2-lysolecithin pool [lysosome] → 2-lysolecithin pool [endoplasmic reticulum]. MAR05255, no gene assigned.
- 2-lysolecithin pool [cytosol] ⇌ 2-lysolecithin pool [endoplasmic reticulum]. MAR00462, no gene assigned.
- (10Z)-heptadecenoic acid [lysosome] → (10Z)-heptadecenoic acid [cytosol]. MAR09738, no gene assigned.
- (11Z,14Z)-eicosadienoic acid [lysosome] → (11Z,14Z)-eicosadienoic acid [cytosol]. MAR09739, no gene assigned.
- (11Z,14Z,17Z)-eicosatrienoic acid [lysosome] → (11Z,14Z,17Z)-eicosatrienoic acid [cytosol]. MAR09740, no gene assigned.
- (13Z)-eicosenoic acid [lysosome] → (13Z)-eicosenoic acid [cytosol]. MAR09741, no gene assigned.
- (13Z)-octadecenoic acid [lysosome] → (13Z)-octadecenoic acid [cytosol]. MAR09742, no gene assigned.
- (13Z,16Z)-docosadienoic acid [lysosome] → (13Z,16Z)-docosadienoic acid [cytosol]. MAR09743, no gene assigned.
- (4Z,7Z,10Z,13Z,16Z)-DPA [lysosome] → (4Z,7Z,10Z,13Z,16Z)-DPA [cytosol]. MAR09744, no gene assigned.
- (6Z,9Z)-octadecadienoic acid [lysosome] → (6Z,9Z)-octadecadienoic acid [cytosol]. MAR09745, no gene assigned.
- (6Z,9Z,12Z,15Z,18Z)-TPA [lysosome] → (6Z,9Z,12Z,15Z,18Z)-TPA [cytosol]. MAR09746, no gene assigned.
- (6Z,9Z,12Z,15Z,18Z,21Z)-THA [lysosome] → (6Z,9Z,12Z,15Z,18Z,21Z)-THA [cytosol]. MAR09747, no gene assigned.
- (7Z)-octadecenoic acid [lysosome] → (7Z)-octadecenoic acid [cytosol]. MAR09748, no gene assigned.
- (7Z)-tetradecenoic acid [lysosome] → (7Z)-tetradecenoic acid [cytosol]. MAR09749, no gene assigned.
- (9E)-tetradecenoic acid [lysosome] → (9E)-tetradecenoic acid [cytosol]. MAR09750, no gene assigned.
- (9Z,12Z,15Z,18Z)-TTA [lysosome] → (9Z,12Z,15Z,18Z)-TTA [cytosol]. MAR09751, no gene assigned.
- (9Z,12Z,15Z,18Z,21Z)-TPA [lysosome] → (9Z,12Z,15Z,18Z,21Z)-TPA [cytosol]. MAR09752, no gene assigned.
- 10,13,16,19-docosatetraenoic acid [lysosome] → 10,13,16,19-docosatetraenoic acid [cytosol]. MAR09753, no gene assigned.
- 10,13,16-docosatriynoic acid [lysosome] → 10,13,16-docosatriynoic acid [cytosol]. MAR09754, no gene assigned.
- 12,15,18,21-tetracosatetraenoic acid [lysosome] → 12,15,18,21-tetracosatetraenoic acid [cytosol]. MAR09755, no gene assigned.
- 13,16,19-docosatrienoic acid [lysosome] → 13,16,19-docosatrienoic acid [cytosol]. MAR09756, no gene assigned.
- 7-palmitoleic acid [lysosome] → 7-palmitoleic acid [cytosol]. MAR09757, no gene assigned.
- 8,11-eicosadienoic acid [lysosome] → 8,11-eicosadienoic acid [cytosol]. MAR09758, no gene assigned.
- 9-eicosenoic acid [lysosome] → 9-eicosenoic acid [cytosol]. MAR09759, no gene assigned.
- 9-heptadecylenic acid [lysosome] → 9-heptadecylenic acid [cytosol]. MAR09760, no gene assigned.
- adrenic acid [lysosome] → adrenic acid [cytosol]. MAR09761, no gene assigned.
- arachidonate [lysosome] → arachidonate [cytosol]. MAR09762, no gene assigned.
- behenic acid [lysosome] → behenic acid [cytosol]. MAR09763, no gene assigned.
- cerotic acid [lysosome] → cerotic acid [cytosol]. MAR09764, no gene assigned.
- cis-cetoleic acid [lysosome] → cis-cetoleic acid [cytosol]. MAR09765, no gene assigned.
- cis-erucic acid [lysosome] → cis-erucic acid [cytosol]. MAR09766, no gene assigned.
- cis-gondoic acid [lysosome] → cis-gondoic acid [cytosol]. MAR09767, no gene assigned.
- cis-vaccenic acid [lysosome] → cis-vaccenic acid [cytosol]. MAR09768, no gene assigned.
- DHA [lysosome] → DHA [cytosol]. MAR09769, no gene assigned.
- dihomo-gamma-linolenate [lysosome] → dihomo-gamma-linolenate [cytosol]. MAR09770, no gene assigned.
- DPA [lysosome] → DPA [cytosol]. MAR09771, no gene assigned.
- eicosanoate [lysosome] → eicosanoate [cytosol]. MAR09772, no gene assigned.
- elaidate [lysosome] → elaidate [cytosol]. MAR09773, no gene assigned.
- EPA [lysosome] → EPA [cytosol]. MAR09774, no gene assigned.
- gamma-linolenate [lysosome] → gamma-linolenate [cytosol]. MAR09775, no gene assigned.
- henicosanoic acid [lysosome] → henicosanoic acid [cytosol]. MAR09776, no gene assigned.
- lauric acid [lysosome] → lauric acid [cytosol]. MAR09777, no gene assigned.
- lignocerate [lysosome] → lignocerate [cytosol]. MAR09778, no gene assigned.
- linoleate [lysosome] → linoleate [cytosol]. MAR09779, no gene assigned.
- linolenate [lysosome] → linolenate [cytosol]. MAR09780, no gene assigned.
- margaric acid [lysosome] → margaric acid [cytosol]. MAR09781, no gene assigned.
- mead acid [lysosome] → mead acid [cytosol]. MAR09782, no gene assigned.
- myristic acid [lysosome] → myristic acid [cytosol]. MAR09783, no gene assigned.
- nervonic acid [lysosome] → nervonic acid [cytosol]. MAR09784, no gene assigned.
- ATP [cytosol] + H2O [cytosol] + nervonic acid [cytosol] → ADP [cytosol] + H+ [cytosol] + nervonic acid [extracellular] + Pi [cytosol]. MAR00339, encoded by ABCA1.
- nervonic acid [extracellular] → nervonic acid [cytosol]. MAR00336, encoded by SLC27A6 or FABP3 or SLC27A1 or CD36 or SLC27A3 or FABP2 or FABP1 or FABP7 or FABP5 or SLC27A4 or FABP6 or FABP4 or FABP12 or FABP9. Closed in the default model.
- Na+ [extracellular] + nervonic acid [extracellular] → Na+ [cytosol] + nervonic acid [cytosol]. MAR08947 (EC 6.2.1.-), encoded by SLC27A6 or SLC27A1 or SLC27A3 or SLC27A4.
- ATP [cytosol] + H2O [cytosol] + nervonic acid [extracellular] → ADP [cytosol] + H+ [cytosol] + nervonic acid [cytosol] + Pi [cytosol]. Transport of 15-Tetracosenoate, Diffusion, encoded by SLC27A5 or SLC27A6 or SLC27A1 or SLC27A2 or SLC27A3 or SLC27A4. PMID 16868315, 17901542, 16357361, 17495600. Closed in the default model.
- nonadecylic acid [lysosome] → nonadecylic acid [cytosol]. MAR09785, no gene assigned.
- ATP [cytosol] + H2O [cytosol] + nonadecylic acid [cytosol] → ADP [cytosol] + H+ [cytosol] + nonadecylic acid [extracellular] + Pi [cytosol]. MAR00281, encoded by ABCA1.
- nonadecylic acid [extracellular] → nonadecylic acid [cytosol]. MAR00278, encoded by SLC27A6 or FABP3 or SLC27A1 or CD36 or SLC27A3 or FABP2 or FABP1 or FABP7 or FABP5 or SLC27A4 or FABP6 or FABP4 or FABP12 or FABP9.
- oleate [lysosome] → oleate [cytosol]. MAR09786, no gene assigned.
- ATP [cytosol] + H2O [cytosol] + oleate [cytosol] → ADP [cytosol] + H+ [cytosol] + oleate [extracellular] + Pi [cytosol]. MAR00265, encoded by ABCA1. PMID 16858612.
- oleate [extracellular] → oleate [cytosol]. MAR00262, encoded by SLC27A6 or FABP3 or SLC27A1 or CD36 or SLC27A3 or FABP2 or FABP1 or FABP7 or FABP5 or SLC27A4 or FABP6 or FABP4 or FABP12 or FABP9. PMID 12883891, 12856180, 11023036, 1554704, 18021224, 4553030, 793184, 8725559, 8781017, 12739169. Closed in the default model.
- Na+ [extracellular] + oleate [extracellular] → Na+ [cytosol] + oleate [cytosol]. MAR08940 (EC 6.2.1.-), encoded by SLC27A6 or SLC27A1 or SLC27A3 or SLC27A4. Closed in the default model.
- ATP [cytosol] + CoA [cytosol] + oleate [extracellular] → AMP [cytosol] + oleoyl-CoA [cytosol] + PPi [cytosol]. Uptake of Octadecenoate, encoded by SLC27A4. PMID 10518211, 20086080, 12856180, 26635907. Closed in the default model.
- oleoyl-CoA [cytosol] ⇌ oleoyl-CoA [peroxisome]. Fatty Acid Intracellular Transport, no gene assigned.
- oleoyl-CoA [cytosol] ⇌ oleoyl-CoA [mitochondria]. Postulated Transport Reaction (EC 2.3.1.86), no gene assigned.
- omega-3-arachidonic acid [lysosome] → omega-3-arachidonic acid [cytosol]. MAR09787, no gene assigned.
- ATP [cytosol] + H2O [cytosol] + omega-3-arachidonic acid [cytosol] → ADP [cytosol] + H+ [cytosol] + omega-3-arachidonic acid [extracellular] + Pi [cytosol]. MAR00359, encoded by ABCA1.
- omega-3-arachidonic acid [extracellular] → omega-3-arachidonic acid [cytosol]. MAR00356, encoded by SLC27A6 or FABP3 or SLC27A1 or CD36 or SLC27A3 or FABP2 or FABP1 or FABP7 or FABP5 or SLC27A4 or FABP6 or FABP4 or FABP12 or FABP9.
- palmitate [lysosome] → palmitate [cytosol]. MAR09788, no gene assigned.
- palmitolate [lysosome] → palmitolate [cytosol]. MAR09789, no gene assigned.
- pentadecylic acid [lysosome] → pentadecylic acid [cytosol]. MAR09790, no gene assigned.
- ATP [cytosol] + H2O [cytosol] + pentadecylic acid [cytosol] → ADP [cytosol] + H+ [cytosol] + pentadecylic acid [extracellular] + Pi [cytosol]. MAR00215, encoded by ABCA1.
- pentadecylic acid [extracellular] → pentadecylic acid [cytosol]. MAR00212, encoded by SLC27A6 or FABP3 or SLC27A1 or CD36 or SLC27A3 or FABP2 or FABP1 or FABP7 or FABP5 or SLC27A4 or FABP6 or FABP4 or FABP12 or FABP9.
- physeteric acid [lysosome] → physeteric acid [cytosol]. MAR09791, no gene assigned.
- ATP [cytosol] + H2O [cytosol] + physeteric acid [cytosol] → ADP [cytosol] + H+ [cytosol] + physeteric acid [extracellular] + Pi [cytosol]. MAR00211, encoded by ABCA1.
- physeteric acid [extracellular] → physeteric acid [cytosol]. MAR00208, encoded by SLC27A6 or FABP3 or SLC27A1 or CD36 or SLC27A3 or FABP2 or FABP1 or FABP7 or FABP5 or SLC27A4 or FABP6 or FABP4 or FABP12 or FABP9.
- stearate [lysosome] → stearate [cytosol]. MAR09792, no gene assigned.
- ATP [cytosol] + H2O [cytosol] + stearate [cytosol] → ADP [cytosol] + H+ [cytosol] + Pi [cytosol] + stearate [extracellular]. MAR00253, encoded by ABCA1. PMID 16858612.
- stearate [extracellular] → stearate [cytosol]. MAR00248, encoded by SLC27A6 or FABP3 or SLC27A1 or CD36 or SLC27A3 or FABP2 or FABP1 or FABP7 or FABP5 or SLC27A4 or FABP6 or FABP4 or FABP12 or FABP9. PMID 12883891, 12856180, 11023036, 1554704, 18021224, 4553030, 793184, 8725559, 8781017, 12739169. Closed in the default model.
- Na+ [extracellular] + stearate [extracellular] → Na+ [cytosol] + stearate [cytosol]. MAR08941 (EC 6.2.1.-), encoded by SLC27A6 or SLC27A1 or SLC27A3 or SLC27A4. Closed in the default model.
- ATP [cytosol] + CoA [cytosol] + stearate [extracellular] → AMP [cytosol] + PPi [cytosol] + stearoyl-CoA [cytosol]. Uptake of Octadecanoate (N-C18:0), no gene assigned. PMID 10518211, 20086080, 12856180, 26635907. Closed in the default model.
- stearoyl-CoA [cytosol] ⇌ stearoyl-CoA [peroxisome]. Fatty Acid Intracellular Transport (EC 2.4.99.7), no gene assigned.
- ATP [cytosol] + H2O [cytosol] + stearoyl-CoA [cytosol] → ADP [cytosol] + H+ [cytosol] + Pi [cytosol] + stearoyl-CoA [peroxisome]. Transport of Stearoyl Coenzyme A from Cytosol to Peroxisomes, encoded by ABCD1.
- stearidonic acid [lysosome] → stearidonic acid [cytosol]. MAR09793, encoded by SLC27A5.
- ATP [cytosol] + H2O [cytosol] + stearidonic acid [cytosol] → ADP [cytosol] + H+ [cytosol] + Pi [cytosol] + stearidonic acid [extracellular]. MAR00355, encoded by ABCA1.
- stearidonic acid [extracellular] → stearidonic acid [cytosol]. MAR00352, encoded by SLC27A6 or FABP3 or SLC27A1 or CD36 or SLC27A3 or FABP2 or FABP1 or FABP7 or FABP5 or SLC27A4 or FABP6 or FABP4 or FABP12 or FABP9.
- tricosanoic acid [lysosome] → tricosanoic acid [cytosol]. MAR09794, no gene assigned.
- ATP [cytosol] + H2O [cytosol] + tricosanoic acid [cytosol] → ADP [cytosol] + H+ [cytosol] + Pi [cytosol] + tricosanoic acid [extracellular]. MAR00329, encoded by ABCA1.
- tricosanoic acid [extracellular] → tricosanoic acid [cytosol]. MAR00326, encoded by SLC27A6 or FABP3 or SLC27A1 or CD36 or SLC27A3 or FABP2 or FABP1 or FABP7 or FABP5 or SLC27A4 or FABP6 or FABP4 or FABP12 or FABP9.
- tridecylic acid [lysosome] → tridecylic acid [cytosol]. MAR09795, no gene assigned.
- ATP [cytosol] + H2O [cytosol] + tridecylic acid [cytosol] → ADP [cytosol] + H+ [cytosol] + Pi [cytosol] + tridecylic acid [extracellular]. MAR00194, encoded by ABCA1.
- tridecylic acid [extracellular] → tridecylic acid [cytosol]. MAR00191, encoded by SLC27A6 or FABP3 or SLC27A1 or CD36 or SLC27A3 or FABP2 or FABP1 or FABP7 or FABP5 or SLC27A4 or FABP6 or FABP4 or FABP12 or FABP9.
- ximenic acid [lysosome] → ximenic acid [cytosol]. MAR09796, no gene assigned.
- ATP [cytosol] + H2O [cytosol] + ximenic acid [cytosol] → ADP [cytosol] + H+ [cytosol] + Pi [cytosol] + ximenic acid [extracellular]. MAR00347, encoded by ABCA1.
- ximenic acid [extracellular] → ximenic acid [cytosol]. MAR00344, encoded by SLC27A6 or FABP3 or SLC27A1 or CD36 or SLC27A3 or FABP2 or FABP1 or FABP7 or FABP5 or SLC27A4 or FABP6 or FABP4 or FABP12 or FABP9.
- ceramide pool [cytosol] → ceramide pool [Golgi apparatus]. MAR00731, encoded by CERT1.
- CoA [cytosol] ⇌ CoA [Golgi apparatus]. MAR00732, no gene assigned.
- UDP-galactose [cytosol] + UMP [Golgi apparatus] ⇌ UDP-galactose [Golgi apparatus] + UMP [cytosol]. MAR00918, encoded by SLC35A3 or SLC35D2 or SLC35B4 or SLC35D2-HSD17B3.
- UMP [cytosol] → UMP [lysosome]. MAR07715, no gene assigned. Closed in the default model.
- UDP-glucuronate [cytosol] + UMP [Golgi apparatus] ⇌ UDP-glucuronate [Golgi apparatus] + UMP [cytosol]. MAR07204, no gene assigned.
- UDP-N-acetyl-D-galactosamine [cytosol] + UMP [Golgi apparatus] ⇌ UDP-N-acetyl-D-galactosamine [Golgi apparatus] + UMP [cytosol]. MAR07433, encoded by SLC35A2.
- UDP-N-acetylglucosamine [cytosol] + UMP [Golgi apparatus] ⇌ UDP-N-acetylglucosamine [Golgi apparatus] + UMP [cytosol]. MAR07434, encoded by SLC35D2 or SLC35D2-HSD17B3.
- UDP-glucose [cytosol] + UMP [endoplasmic reticulum] ⇌ UDP-glucose [endoplasmic reticulum] + UMP [cytosol]. MAR04879, no gene assigned. PMID 9759482.
- UDP-glucuronate [cytosol] + UMP [endoplasmic reticulum] ⇌ UDP-glucuronate [endoplasmic reticulum] + UMP [cytosol]. MAR04880, encoded by SLC35D1. PMID 9759482.
- UMP [cytosol] → UMP [endoplasmic reticulum]. MAR08859, no gene assigned. Closed in the default model.
- UDP-N-acetylglucosamine [cytosol] + UMP [endoplasmic reticulum] → UDP-N-acetylglucosamine [endoplasmic reticulum] + UMP [cytosol]. MAR04881, encoded by SLC35D2 or SLC35D2-HSD17B3. PMID 12759756, 17466261, 9759482.
- UDP-galactose [cytosol] + UMP [endoplasmic reticulum] → UDP-galactose [endoplasmic reticulum] + UMP [cytosol]. MAR06385, encoded by SLC35A2. PMID 12759756.
- H2O [cytosol] ⇌ H2O [Golgi apparatus]. MAR04892, no gene assigned.
- disialyl-T antigen [Golgi apparatus] → disialyl-T antigen [cytosol]. MAR04955, no gene assigned. Closed in the default model.
- disialyl-T antigen [cytosol] → disialyl-T antigen [extracellular]. MAR07173, no gene assigned. Closed in the default model.
- Xyl-L-Ser-[protein] [endoplasmic reticulum] → Xyl-L-Ser-[protein] [Golgi apparatus]. MAR07201, no gene assigned.
- [protein]-L-serine [cytosol] → [protein]-L-serine [Golgi apparatus]. MAR07431, no gene assigned. Closed in the default model.
- sialyl-Tn antigen [Golgi apparatus] → sialyl-Tn antigen [cytosol]. MAR07437, no gene assigned. Closed in the default model.
- sialyl-Tn antigen [cytosol] → sialyl-Tn antigen [extracellular]. MAR07184, no gene assigned. Closed in the default model.
- CMP [Golgi apparatus] + CMP-N-acetylneuraminate [cytosol] ⇌ CMP [cytosol] + CMP-N-acetylneuraminate [Golgi apparatus]. MAR07693, encoded by SLC35A1.
- PAPS [cytosol] ⇌ PAPS [Golgi apparatus]. MAR07740, encoded by SLC35B2.
- GDP [cytosol] + H+ [cytosol] ⇌ GDP [Golgi apparatus] + H+ [Golgi apparatus]. MAR07743, encoded by KPNA6 or XPO7 or XPO6.
- H+ [cytosol] → H+ [Golgi apparatus]. MAR07793, no gene assigned. Closed in the default model.
- cGMP [cytosol] → cGMP [Golgi apparatus]. MAR08084, no gene assigned. Closed in the default model.
- cAMP [cytosol] → cAMP [Golgi apparatus]. MAR08086, no gene assigned. Closed in the default model.
- gal-glcnac-gal-globoside [cytosol] → gal-glcnac-gal-globoside [Golgi apparatus]. MAR08153, no gene assigned. Closed in the default model.
- sialyl(1,3)-sialyl(2,6)-galactosylgloboside [cytosol] → sialyl(1,3)-sialyl(2,6)-galactosylgloboside [Golgi apparatus]. MAR08157, no gene assigned. Closed in the default model.
- sialyl(2,3)-sialyl(2,6)-galactosylgloboside [cytosol] → sialyl(2,3)-sialyl(2,6)-galactosylgloboside [Golgi apparatus]. MAR08160, no gene assigned. Closed in the default model.
- disialylgalactosylgloboside [cytosol] ⇌ disialylgalactosylgloboside [Golgi apparatus]. MAR08163, no gene assigned.
- beta-GalNAc-globoside [cytosol] → beta-GalNAc-globoside [Golgi apparatus]. MAR08195, no gene assigned. Closed in the default model.
- alpha-GalNAc-globoside [cytosol] ⇌ alpha-GalNAc-globoside [Golgi apparatus]. MAR08199, no gene assigned.
- D-galactosyl-N-acylsphingosine [cytosol] → D-galactosyl-N-acylsphingosine [Golgi apparatus]. MAR08205, no gene assigned. Closed in the default model.
- sulfatide galactocerebroside [cytosol] ⇌ sulfatide galactocerebroside [Golgi apparatus]. MAR08207, no gene assigned.
- digalactosylceramidesulfate [cytosol] → digalactosylceramidesulfate [Golgi apparatus]. MAR08213, no gene assigned. Closed in the default model.
- digalactosylceramide [cytosol] → digalactosylceramide [Golgi apparatus]. MAR08215, no gene assigned. Closed in the default model.
- fucosyl-galactosylgloboside [cytosol] → fucosyl-galactosylgloboside [Golgi apparatus]. MAR08222, no gene assigned. Closed in the default model.
- 9-O-acetylated-GD3 [cytosol] ⇌ 9-O-acetylated-GD3 [Golgi apparatus]. MAR08230, no gene assigned.
- 9-O-acetylated-GT3 [cytosol] ⇌ 9-O-acetylated-GT3 [Golgi apparatus]. MAR08232, no gene assigned.
- SM pool [cytosol] → SM pool [Golgi apparatus]. MAR08241, no gene assigned. Closed in the default model.
- SM pool [Golgi apparatus] → SM pool [extracellular]. Vesicle Transport of Sphingomyelin from Golgi to Extracellular, no gene assigned. Closed in the default model.
- ATP [lysosome] + H2O [lysosome] + SM pool [extracellular] → ADP [lysosome] + H+ [lysosome] + Pi [lysosome] + SM pool [lysosome]. Endocytosis of Sphingomyelin, no gene assigned. Closed in the default model.
- galgalgalthcrm heparan sulfate [cytosol] → galgalgalthcrm heparan sulfate [Golgi apparatus]. MAR08252, no gene assigned. Closed in the default model.
- fucacgalfucgalacglcgalgluside heparan sulfate [cytosol] → fucacgalfucgalacglcgalgluside heparan sulfate [Golgi apparatus]. MAR08265, no gene assigned. Closed in the default model.
- fucgalfucgalacglcgalgluside heparan sulfate [cytosol] → fucgalfucgalacglcgalgluside heparan sulfate [Golgi apparatus]. MAR08269, no gene assigned. Closed in the default model.
- glycolipid [cytosol] → glycolipid [Golgi apparatus]. MAR08272, no gene assigned. Closed in the default model.
- galfuc12gal14acglcgalgluside heparan sulfate [cytosol] → galfuc12gal14acglcgalgluside heparan sulfate [Golgi apparatus]. MAR08282, no gene assigned. Closed in the default model.
- type III A glycolipid [cytosol] → type III A glycolipid [Golgi apparatus]. MAR08289, no gene assigned. Closed in the default model.
- type IIIAb [cytosol] → type IIIAb [Golgi apparatus]. MAR08296, no gene assigned. Closed in the default model.
- galfucgalacglcgal14acglcgalgluside heparan sulfate [cytosol] → galfucgalacglcgal14acglcgalgluside heparan sulfate [Golgi apparatus]. MAR08299, no gene assigned. Closed in the default model.
- galfucgalacglcgal14acglcgalgluside heparan sulfate [Golgi apparatus] → G00083 [cytosol]. Blood Group Intracellular Transport (EC 3.2.1.23), no gene assigned. Closed in the default model.
- G00083 [cytosol] → G00083 [extracellular]. MAR09646, no gene assigned. Closed in the default model.
- galgalfucfucgalacglcgalacglcgal14acglcgalgluside heparan sulfate [cytosol] → galgalfucfucgalacglcgalacglcgal14acglcgalgluside heparan sulfate [Golgi apparatus]. MAR08303, no gene assigned. Closed in the default model.
- fucfucfucgalacglc13galacglcgal14acglcgalgluside heparan sulfate [cytosol] → fucfucfucgalacglc13galacglcgal14acglcgalgluside heparan sulfate [Golgi apparatus]. MAR08310, no gene assigned. Closed in the default model.
- fucfuc132galacglcgal14acglcgalgluside heparan sulfate [cytosol] → fucfuc132galacglcgal14acglcgalgluside heparan sulfate [Golgi apparatus]. MAR08312, no gene assigned. Closed in the default model.
- fucfucfucgalacglcgal14acglcgalgluside heparan sulfate [cytosol] → fucfucfucgalacglcgal14acglcgalgluside heparan sulfate [Golgi apparatus]. MAR08314, no gene assigned. Closed in the default model.
- IV3Neu5Ac,III4Fuc-Lc4Cer [cytosol] ⇌ IV3Neu5Ac,III4Fuc-Lc4Cer [Golgi apparatus]. MAR08320, no gene assigned.
- lacto-N-fucopentaosyl-III-ceramide [cytosol] → lacto-N-fucopentaosyl-III-ceramide [Golgi apparatus]. MAR08323, no gene assigned. Closed in the default model.
- 3,8-LD1 [cytosol] ⇌ 3,8-LD1 [Golgi apparatus]. MAR08328, no gene assigned.
- III3Fuc-nLc6Cer [cytosol] → III3Fuc-nLc6Cer [Golgi apparatus]. MAR08335, no gene assigned. Closed in the default model.
- VI3NeuAc-nLc6Cer [cytosol] ⇌ VI3NeuAc-nLc6Cer [Golgi apparatus]. MAR08338, no gene assigned.
- PAP [Golgi apparatus] → PAP [cytosol]. MAR08793, no gene assigned.
- Pi [Golgi apparatus] → Pi [cytosol]. MAR08834, no gene assigned.
- IV3NeuAc,III3Fuc-nLc4Cer [cytosol] → IV3NeuAc,III3Fuc-nLc4Cer [Golgi apparatus]. MAR08874, no gene assigned. Closed in the default model.
- GD1beta [cytosol] → GD1beta [Golgi apparatus]. MAR08880, no gene assigned. Closed in the default model.
- GD1c [cytosol] ⇌ GD1c [Golgi apparatus]. MAR08882, no gene assigned.
- GP1calpha [cytosol] ⇌ GP1calpha [Golgi apparatus]. MAR08895, no gene assigned.
- GP1c [cytosol] → GP1c [Golgi apparatus]. MAR08897, no gene assigned. Closed in the default model.
- GQ1balpha [cytosol] ⇌ GQ1balpha [Golgi apparatus]. MAR08900, no gene assigned.
- GQ1b [cytosol] → GQ1b [Golgi apparatus]. MAR08902, no gene assigned. Closed in the default model.
- GT1a [cytosol] → GT1a [Golgi apparatus]. MAR08904, no gene assigned. Closed in the default model.
- mannose [Golgi apparatus] → mannose [cytosol]. MAR08920, no gene assigned.
- AMP [Golgi apparatus] → AMP [cytosol]. MAR09665, no gene assigned. Closed in the default model.
- phosphatidate-LD-PC pool [Golgi apparatus] → phosphatidate-LD-PC pool [cytosol]. MAR09666, no gene assigned. Closed in the default model.
- phosphatidate-LD-PC pool [cytosol] ⇌ phosphatidate-LD-PC pool [mitochondria]. phosphatidate-LD-PC pool transport(Cytosol to Mitochondria), no gene assigned.
- n5m2masn [Golgi apparatus] ⇌ n5m2masn [cytosol]. MAR09667, no gene assigned.
- n5m2masn [cytosol] ⇌ n5m2masn [extracellular]. MAR09648, no gene assigned.
- glcnac-alpha-1,4-core 2 [Golgi apparatus] → glcnac-alpha-1,4-core 2 [cytosol]. MAR09668, no gene assigned. Closed in the default model.
- glcnac-alpha-1,4-core 2 [cytosol] → glcnac-alpha-1,4-core 2 [extracellular]. MAR09655, no gene assigned. Closed in the default model.
- core 5 [Golgi apparatus] → core 5 [cytosol]. MAR09669, no gene assigned. Closed in the default model.
- core 5 [cytosol] → core 5 [extracellular]. MAR09660, no gene assigned. Closed in the default model.
- core 7 [Golgi apparatus] → core 7 [cytosol]. MAR09670, no gene assigned. Closed in the default model.
- core 7 [cytosol] → core 7 [extracellular]. MAR09661, no gene assigned. Closed in the default model.
- core 8 [Golgi apparatus] → core 8 [cytosol]. MAR09671, no gene assigned. Closed in the default model.
- core 8 [cytosol] → core 8 [extracellular]. MAR09662, no gene assigned. Closed in the default model.
- G00032 [Golgi apparatus] → G00032 [extracellular]. MAR07182, no gene assigned.
- G00022 [Golgi apparatus] → G00022 [extracellular]. MAR07330, no gene assigned.
- (alpha-D-mannosyl)8-beta-D-mannosyl-diacetylchitobiosyl-L-asparagine (protein) [endoplasmic reticulum] → (alpha-D-mannosyl)8-beta-D-mannosyl-diacetylchitobiosyl-L-asparagine (protein) [Golgi apparatus]. MAR07307, no gene assigned.
- 5beta-cholestan-3alpha,7alpha,12alpha-triol [cytosol] ⇌ 5beta-cholestan-3alpha,7alpha,12alpha-triol [endoplasmic reticulum]. MAR01809, no gene assigned.
- ceramide pool [cytosol] ⇌ ceramide pool [endoplasmic reticulum]. MAR00730, encoded by VAPA or CERT1 or VAPB or CSNK1G2 or PPM1L or PRKD1. PMID 10856719.
- glucosylceramide pool [cytosol] → glucosylceramide pool [endoplasmic reticulum]. MAR00768, encoded by CERT1. PMID 10856719.
- SM pool [cytosol] → SM pool [endoplasmic reticulum]. MAR00771, no gene assigned. Closed in the default model.
- 5(S)-HETE [cytosol] → 5(S)-HETE [endoplasmic reticulum]. MAR00966, no gene assigned. Closed in the default model.
- 5-oxo-6-trans-LTB4 [cytosol] ⇌ 5-oxo-6-trans-LTB4 [endoplasmic reticulum]. MAR01143, no gene assigned.
- 5-oxo-(6E)-12-epi-LTB4 [cytosol] ⇌ 5-oxo-(6E)-12-epi-LTB4 [endoplasmic reticulum]. MAR01189, no gene assigned.
- 10,11-dihydro-20-trihydroxy-LTB4 [endoplasmic reticulum] → 10,11-dihydro-20-trihydroxy-LTB4 [cytosol]. MAR01240, no gene assigned. Closed in the default model.
- 20-CoA-20-oxo-LTB4 [cytosol] → 20-CoA-20-oxo-LTB4 [endoplasmic reticulum]. MAR01252, no gene assigned. Closed in the default model.
- 10,11-dihydro-LTB4-CoA [cytosol] → 10,11-dihydro-LTB4-CoA [endoplasmic reticulum]. MAR01269, no gene assigned. Closed in the default model.
- 2 H+ [cytosol] + prostaglandin G1 [cytosol] → H2O [endoplasmic reticulum] + prostaglandin H1 [cytosol]. MAR01392 (EC 1.14.99.1), encoded by PTGS2 or PTGS1. Closed in the default model.
- pregnenolone [cytosol] ⇌ pregnenolone [endoplasmic reticulum]. MAR01937, no gene assigned.
- cortisol [cytosol] ⇌ cortisol [endoplasmic reticulum]. MAR01998, no gene assigned.
- estrone [cytosol] ⇌ estrone [endoplasmic reticulum]. MAR02039, no gene assigned.
- estrone-2,3-quinone [cytosol] ⇌ estrone-2,3-quinone [endoplasmic reticulum]. MAR02066, no gene assigned.
- estrone-3,4-quinone [cytosol] ⇌ estrone-3,4-quinone [endoplasmic reticulum]. MAR02081, no gene assigned.
- 17beta-estradiol-3,4-quinone [cytosol] ⇌ 17beta-estradiol-3,4-quinone [endoplasmic reticulum]. MAR02092, no gene assigned.
- 17beta-estradiol-2,3-quinone [cytosol] ⇌ 17beta-estradiol-2,3-quinone [endoplasmic reticulum]. MAR02103, no gene assigned.
- leukotriene B5 [cytosol] ⇌ leukotriene B5 [endoplasmic reticulum]. MAR02554, no gene assigned.
- 6-phospho-D-gluconate [cytosol] → 6-phospho-D-gluconate [endoplasmic reticulum]. MAR03953, no gene assigned. Closed in the default model.
- AMP [cytosol] + ATP [endoplasmic reticulum] → AMP [endoplasmic reticulum] + ATP [cytosol]. MAR04846, no gene assigned. PMID 14598172, 18406340, 9759482. Closed in the default model.
- glucose-6-phosphate [cytosol] ⇌ glucose-6-phosphate [endoplasmic reticulum]. MAR04856, encoded by GPI or SLC37A4. PMID 11879177, 12062448.
- ribose-5-phosphate [cytosol] ⇌ ribose-5-phosphate [endoplasmic reticulum]. MAR04876, no gene assigned.
- ribulose-5-phosphate [cytosol] → ribulose-5-phosphate [endoplasmic reticulum]. MAR04877, no gene assigned. PMID 16756494. Closed in the default model.
- UDP-glucose [cytosol] → UDP-glucose [endoplasmic reticulum]. MAR04878, no gene assigned. PMID 7050120. Closed in the default model.
- H2O [cytosol] → H2O [endoplasmic reticulum]. MAR04883, no gene assigned. PMID 3888072, 4684694. Closed in the default model.
- O2 [cytosol] ⇌ O2 [endoplasmic reticulum]. MAR04894, no gene assigned.
- ADP [endoplasmic reticulum] + ATP [cytosol] → ADP [cytosol] + ATP [endoplasmic reticulum]. MAR04906, encoded by NME1-NME2 or NME3 or NME4 or NME5 or NME7 or AK9 or NME6 or NME1 or NME2. PMID 1459, 18406340, 8132483, 14598172.
- CoA [cytosol] → CoA [endoplasmic reticulum]. MAR04913, no gene assigned. PMID 14598172. Closed in the default model.
- CO2 [cytosol] ⇌ CO2 [endoplasmic reticulum]. MAR04917, no gene assigned. PMID 3888072, 911815.
- CMP [cytosol] ⇌ CMP [endoplasmic reticulum]. MAR04941, no gene assigned. PMID 7325681.
- N-acetyl-D-mannosamine [endoplasmic reticulum] → N-acetyl-D-mannosamine [extracellular]. MAR05012, no gene assigned.
- apoA1 [cytosol] → apoA1 [endoplasmic reticulum]. MAR05205, no gene assigned. PMID 12006608. Closed in the default model.
- VLDL [endoplasmic reticulum] → VLDL [extracellular]. MAR05245, no gene assigned. Closed in the default model.
- VLDL → 10385 TAG-VLDL pool + VLDL remnant in the extracellular. MAR00006 (EC 3.1.1.34, 3.1.1.23), encoded by MGLL or ABHD12 or SDC1 or HSPG2 or ABHD6 or LPL or GPIHBP1. Closed in the default model.
- H2O + TAG-VLDL pool → 1,2-diacylglycerol-VLDL pool + fatty acid-VLDL pool in the extracellular. MAR00007 (EC 3.1.1.34), encoded by LPL. Closed in the default model.
- 1,2-diacylglycerol-VLDL pool + H2O → 1-acylglycerol-VLDL pool + fatty acid-VLDL pool in the extracellular. MAR00008 (EC 3.1.1.34), encoded by LPL. Closed in the default model.
- 1-acylglycerol-VLDL pool [extracellular] → 1-acylglycerol-VLDL pool [cytosol]. MAR00009, no gene assigned.
- TAG-VLDL pool [extracellular] → TAG-VLDL pool [cytosol]. Triacylglycerol Transport (EC 3.1.6.2), no gene assigned. Closed in the default model.
- TAG-VLDL pool [cytosol] → TAG-VLDL pool [extracellular]. Export of Triglyceride, no gene assigned. Closed in the default model.
- TAG-VLDL pool [cytosol] → TAG-VLDL pool [endoplasmic reticulum]. TAG-VLDL pool transport (Cytosol to Endoplasmic reticulum), no gene assigned. Closed in the default model.
- VLDL remnant [extracellular] → VLDL remnant [lysosome]. MAR05241, encoded by LDLR.
- H+ [cytosol] + Pi [cytosol] → H+ [endoplasmic reticulum] + Pi [endoplasmic reticulum]. MAR05342, encoded by SLC17A7 or SLC17A3. PMID 8691743. Closed in the default model.